Carbohydrates and related molecules in an organism or community that the file does not name
Subsystem of SRR9220787.asm1 (Gibbons-Lab/2021_microbiome_course_data), a genome-scale metabolic model of an organism or community that the file does not name. It holds 18 reactions and 15 genes.
The model file names no subsystems; reactions are grouped by the subsystem or pathway that their identifiers have in BiGG, VMH, KEGG or MetaCyc, so a group may be only a fragment of its pathway.

- H2O + Nicotinamide adenine dinucleotide + Propanal → 2 H+ + Nicotinamide adenine dinucleotide - reduced + Propionate (n-C3:0) in the cytosol. Aldehyde dehydrogenase  propanal  NAD, encoded by k141_137_18.
- Aminoacetaldehyde C2H5NO + H2O + Nicotinamide adenine dinucleotide → Glycine + 2 H+ + Nicotinamide adenine dinucleotide - reduced in the cytosol. Aldehyde dehydrogenase  aminoacetaldehyde  NAD, encoded by k141_137_18.
- H2O + Nicotinamide adenine dinucleotide + Pentanal → 2 H+ + Nicotinamide adenine dinucleotide - reduced + Pentanoate in the cytosol. Aldehyde dehydrogenase  pentanal  NAD (EC 1.2.1.19, 1.2.1.24, 1.2.1.3), encoded by k141_137_18.
- H2O + Hexanal + Nicotinamide adenine dinucleotide → 2 H+ + Hexanoate (n-C6:0) + Nicotinamide adenine dinucleotide - reduced in the cytosol. Aldehyde dehydrogenase  hexanal  NAD (EC 1.2.1.3, 1.2.1.36, 1.2.1.48, 1.2.1.5), encoded by k141_137_18.
- L-Arabinose + H+ + Nicotinamide adenine dinucleotide phosphate - reduced ⇌ L Arabinitol + Nicotinamide adenine dinucleotide phosphate in the cytosol. Arabinose reductase (EC 1.1.1.2, 1.1.1.21), encoded by k141_86_44.
- Cellobiose + H2O → 2 D-Glucose in the extracellular space. Beta glucosidase  cellobiose (EC 3.2.1.21, 3.2.1.74), encoded by k141_139_65 or k141_43_57.
- H2O + Alpha Methyl D glucoside → D-Glucose + Methanol in the extracellular space. Beta glucosidase  methyl alpha D glucoside (EC 3.2.1.21), encoded by k141_43_57.
- H2O + Beta Methylglucoside → D-Glucose + Methanol in the extracellular space. Beta glucosidase (EC 3.2.1.21), encoded by k141_43_57.
- D Galactarate → 5 Dehydro 4 deoxy D glucarate + H2O in the cytosol. Galactarate dehydratase (EC 4.2.1.42), encoded by k141_86_159.
- 5 Dehydro 4 deoxy D glucarate → 2 Hydroxy 3 oxopropanoate + Pyruvate in the cytosol. 5 dehydro 4 deoxyglucarate aldolase (EC 4.1.2.20), no gene assigned.
- (R)-Glycerate + Nicotinamide adenine dinucleotide ⇌ 2 Hydroxy 3 oxopropanoate + H+ + Nicotinamide adenine dinucleotide - reduced in the cytosol. 2 hydroxy 3 oxopropionate reductase  NAD (EC 1.1.1.60), encoded by k141_86_156.
- D-Glucarate → 5 Dehydro 4 deoxy D glucarate + H2O in the cytosol. Glucarate dehydratase (EC 4.2.1.40), encoded by k141_43_129.
- 2 Glyoxylate + H+ → 2 Hydroxy 3 oxopropanoate + CO2 in the cytosol. Glyoxalate carboligase (EC 4.1.1.47), encoded by k141_70_60.
- 2-Inosose + ATP → ADP + Dihydroxyacetone phosphate + 2 H+ + Malonate semialdehyde in the cytosol. Inositol catabolic reactions  lumped, encoded by k141_142_107 and k141_86_170.
- 2-Methylcitrate ⇌ Methylisocitrate in the cytosol. Methyl cis aconitase, encoded by k141_77_84.
- Beta D glucose 6 phosphate ⇌ Beta D Glucose 1 phosphate in the cytosol. B phosphoglucomutase (EC 5.4.2.6), encoded by k141_59_104.
- H2O + Salicin 6-phosphate → 2 Hydroxymethyl phenol + D-Glucose 6-phosphate in the cytosol. Salicin 6 phosphate glucohydrolase (EC 3.2.1.86), encoded by k141_139_65 or k141_163_165 or k141_75_153 or (k141_139_65 and k141_163_165).
- H+ + L-tartrate → CO2 + (R)-Glycerate in the cytosol. Tartrate decarboxylase (EC 4.1.1.73), encoded by k141_163_101.